A KEGG organism pathway
Organism: Klebsiella aerogenes EA1509E (Prokaryotes > Bacteria > Enterobacteria > Klebsiella)
Derived from the reference map by orthology, which does not show that the pathway is active here.

[Reaction sequence 1]
1) Phosphoenolpyruvate + CO2 => Oxaloacetate. Orthophosphate + Oxaloacetate <=> H2O + Phosphoenolpyruvate + CO2 (R00345, EC 4.1.1.31). Catalysed by phosphoenolpyruvate carboxylase: CCG32477.
2) Oxaloacetate => (S)-Malate. (S)-Malate + NAD+ <=> Oxaloacetate + NADH + H+ (R00342, EC 1.1.1.37). Catalysed by malate dehydrogenase: CCG33079.

[Reaction sequence 2 (genes listed for only part of it)]
1) CO2 + D-Ribulose 1,5-bisphosphate => 3-Phospho-D-glycerate. Reaction R00024. No gene is listed for this step.
2) 3-Phospho-D-glycerate => 3-Phospho-D-glyceroyl phosphate. ATP + 3-Phospho-D-glycerate <=> ADP + 3-Phospho-D-glyceroyl phosphate (R01512, EC 2.7.2.3). Catalysed by phosphoglycerate kinase: CCG33389.
3) 3-Phospho-D-glyceroyl phosphate => D-Glyceraldehyde 3-phosphate. D-Glyceraldehyde 3-phosphate + Orthophosphate + NAD+ <=> 3-Phospho-D-glyceroyl phosphate + NADH + H+ (R01061, EC 1.2.1.12). Catalysed by glyceraldehyde 3-phosphate dehydrogenase (phosphorylating): CCG29590, CCG29806.
4) D-Glyceraldehyde 3-phosphate <=> Glycerone phosphate (R01015, EC 5.3.1.1). Catalysed by triosephosphate isomerase (TIM): CCG32705.
5) D-Glyceraldehyde 3-phosphate + Glycerone phosphate => D-Fructose 1,6-bisphosphate. D-Fructose 1,6-bisphosphate <=> Glycerone phosphate + D-Glyceraldehyde 3-phosphate (R01068, EC 4.1.2.13). Catalysed by fructose-bisphosphate aldolase, class II: CCG32689, CCG32690, CCG33390; fructose-bisphosphate aldolase, class I: CCG29145.
6) D-Fructose 1,6-bisphosphate => D-Fructose 6-phosphate. D-Fructose 1,6-bisphosphate + H2O <=> D-Fructose 6-phosphate + Orthophosphate (R00762, EC 3.1.3.11). Catalysed by fructose-1,6-bisphosphatase II: CCG32709; fructose-1,6-bisphosphatase I: CCG32123.
7) D-Fructose 6-phosphate + D-Glyceraldehyde 3-phosphate <=> D-Erythrose 4-phosphate + D-Xylulose 5-phosphate (R01067, EC 2.2.1.1). Catalysed by transketolase: CCG28820, CCG30613, CCG31252, CCG31253, CCG33386, CCG33387.
8) D-Erythrose 4-phosphate + Glycerone phosphate => Sedoheptulose 1,7-bisphosphate. Sedoheptulose 1,7-bisphosphate <=> Glycerone phosphate + D-Erythrose 4-phosphate (R01829, EC 4.1.2.13). Catalysed by fructose-bisphosphate aldolase, class II: CCG32689, CCG32690, CCG33390; fructose-bisphosphate aldolase, class I: CCG29145.
9) From the product of step 7: D-Erythrose 4-phosphate + D-Fructose 6-phosphate => Sedoheptulose 7-phosphate + D-Glyceraldehyde 3-phosphate. Sedoheptulose 7-phosphate + D-Glyceraldehyde 3-phosphate <=> D-Erythrose 4-phosphate + D-Fructose 6-phosphate (R08575, EC 2.2.1.2). Catalysed by transaldolase: CCG28821, CCG30614, CCG31848.
10) From the product of step 8: Sedoheptulose 1,7-bisphosphate => Sedoheptulose 7-phosphate. Reaction R01845. No gene is listed for this step.
11) Sedoheptulose 7-phosphate + D-Glyceraldehyde 3-phosphate <=> D-Ribose 5-phosphate + D-Xylulose 5-phosphate (R01641, EC 2.2.1.1). Catalysed by transketolase: CCG28820, CCG30613, CCG31252, CCG31253, CCG33386, CCG33387.
12) D-Ribose 5-phosphate <=> D-Ribulose 5-phosphate (R01056, EC 5.3.1.6). Catalysed by ribose 5-phosphate isomerase A: CCG33401; ribose 5-phosphate isomerase B: CCG30615.
13) From the product of step 11: D-Xylulose 5-phosphate => D-Ribulose 5-phosphate. D-Ribulose 5-phosphate <=> D-Xylulose 5-phosphate (R01529, EC 5.1.3.1). Catalysed by ribulose-phosphate 3-epimerase: CCG32967.
14) D-Ribulose 5-phosphate => D-Ribulose 1,5-bisphosphate. ATP + D-Ribulose 5-phosphate <=> ADP + D-Ribulose 1,5-bisphosphate (R01523, EC 2.7.1.19). Catalysed by phosphoribulokinase: CCG32983.

[Further reactions]
  Oxaloacetate => Phosphoenolpyruvate. ATP + Oxaloacetate <=> ADP + Phosphoenolpyruvate + CO2 (R00341, EC 4.1.1.49). Catalysed by phosphoenolpyruvate carboxykinase (ATP): CCG32951.
  (S)-Malate <=> Pyruvate + CO2. (S)-Malate + NADP+ <=> Pyruvate + CO2 + NADPH + H+ (R00216, EC 1.1.1.40). Catalysed by malate dehydrogenase (oxaloacetate-decarboxylating)(NADP+): CCG28823.

This pathway is Carbon fixation in photosynthetic organisms - Klebsiella aerogenes EA1509E.
KEGG pathway ear00710
Class: Metabolism > Energy metabolism

[Modules complete in this genome]
  CAM (Crassulacean acid metabolism), dark (M00168)
